One subsystem of Lahtvee2016 - Automatically generated model for S. cerevisiae - etoh40_1 (BioModels MODEL1511100003), a genome-scale metabolic model of Saccharomyces cerevisiae: 8 reactions.

1. nucleoside-diphosphatase (GDP)
   GDP + H2O → GMP + phosphate  (cytosol)

2. 5'-nucleotidase (IMP)
   IMP + H2O → inosine + phosphate  (cytosol)

3. 5'-nucleotidase (UMP)
   UMP + H2O → uridine + phosphate  (cytosol)

4. 5'-nucleotidase (CMP)
   CMP + H2O → cytidine + phosphate  (cytosol)

5. ribonucleoside-triphosphate reductase (ATP)
   ATP + reduced thioredoxin → dATP + H2O + oxidized thioredoxin  (cytosol)

6. ribonucleoside-triphosphate reductase (GTP)
   GTP + reduced thioredoxin ⇌ dGTP + H2O + oxidized thioredoxin  (cytosol)

7. ribonucleoside-triphosphate reductase (CTP)
   CTP + reduced thioredoxin ⇌ dCTP + H2O + oxidized thioredoxin  (cytosol)

8. ribonucleoside-triphosphate reductase (UTP)
   dUTP + H2O + oxidized thioredoxin → UTP + reduced thioredoxin  (cytosol)

Subsystem: Nucleotide Salvage Pathway